Nitrogen cycle - Campylobacter jejuni subsp. jejuni 00-2538
KEGG pathway cjeu01310
Organism: Campylobacter jejuni subsp. jejuni 00-2538 (Prokaryotes > Bacteria > Campylobacterota > Campylobacter)
Genes are placed on KEGG's reference pathway by orthology. The organism may not use every step.
Class: Pathway map

This map is essentially the same as map00910 Nitrogen metabolism, but an emphasis here is how chemical compounds are transformed as a biogeochemical cycle and how different microorganisms are involved in specific transformation processes represented by KEGG module M numbers. They include: nitrogen fixation of converting atmospheric nitrogen to ammonia by diazotrophs, such as Rhizobium and Klebsiella, nitrification or oxidation of ammonia to nitrite and nitrate by denitrifying bacteria, such as Nitrosospira, denitrification or reduction of nitrate ultimately to molecular nitrogen by denitrifying bacteria, such as Pseudomonas, dissimilatory nitrate reduction from nitrate to ammonia by many bacteria including Enterobacteria, and annamox or anaerobic ammonium oxidation for conversion of nitrite and ammonium ion directly to molecular nitrogen by certain Planctomycetota. In the nitrogen cycle, eukaryotes are involved only in the energy-consuming assimilatory nitrate reduction. More details of organism groups responsible for each transformation step can be viewed from Taxonomy mapping.

Dissimilatory nitrate reduction, nitrate => ammonia (module M00530, complete in this genome)
Step 1: Nitrate => Nitrite. Nitrite + Acceptor + H2O <=> Nitrate + Reduced acceptor (R00798, EC 1.7.99.-). Catalysed by nitrate reductase (cytochrome): N565_00803; nitrate reductase (cytochrome), electron transfer subunit: N565_00806. Alternatively: 2 Ferrocytochrome + Nitrate <=> 2 Ferricytochrome + Nitrite + H2O (R03071, EC 1.9.6.1). Catalysed by nitrate reductase (cytochrome): N565_00803.
Step 2: Nitrite => Ammonia. Ammonia + 2 H2O + 6 Ferricytochrome c <=> Nitrite + 6 Ferrocytochrome c + 6 H+ (R05712, EC 1.7.2.2). Catalysed by nitrite reductase (cytochrome c-552): N565_01394; cytochrome c nitrite reductase small subunit: N565_01395.

Modules complete in this genome
Dissimilatory nitrate reduction, nitrate => ammonia (M00530)
